Organism: Pseudomonas fluorescens SBW25
Category: Metabolite Pathway / Metabolic
Propagated by homology from SMP0002040

Description:
Uracil is a pyrimidine nucleobase found in RNA, and can be used as a source of nitrogen for E. coli. There are at least three pathways through which uracil is degraded. This one begins with uracil, which originates from purine degradation. The putative monooxygenase enzyme rutA catalyzes the breakdown of uracil into peroxyaminoacrylate, using FMNH2 as a cofactor. Peroxyaminoacrylate is then broken down into both carbamic acid and 3-aminoacrylate following the addition of a water molecule by the putative isochorismatase family protein rutB. Carbamic acid can then spontaneously, with the addition of a hydrogen ion, split into an ammonium ion and a molecule of carbon dioxide. 3-aminoacrylate, on the other hand, is catalyzed by the UPF0076 protein rutC to form 2-aminoacrylic acid. This compound enters into a reaction catalyzed by protein rutD, which adds a water molecule and hydrogen ion and forms malonic semialdehyde with ammonium being a byproduct. Finally, the putative NADH dehydrogenase/NAD(P)H nitroreductase rutE complex converts malonic semialdehyde into hydroxypropionic acid, which is then used to form other necessary chemicals. The ammonium ions produced will be the important source of nitrogen for the bacteria.

Pathway: Uracil Degradation III (SMP0470134)